buteonis_protein (tomstoten/bionetwork_project): Purine metabolism
Organism: an organism or community that the file does not name
48 reactions and 32 genes.
The model file names no subsystems; reactions are grouped by the subsystem or pathway that their identifiers have in BiGG, VMH, KEGG or MetaCyc, so a group may be only a fragment of its pathway.
The model names genes by KEGG entries, such as sti:Sthe_0940. These are probably homologs, not this organism's own genes.

1. Deoxyadenosine 5'-Triphosphate:Dna Deoxynucleotidyltransferase (Dna-Directed), EC 2.7.7.7
   PPi → dATP  (cytosol)
   Genes: sti:Sthe_0940 or mgly:NCTC10194_00614 or mgly:NCTC10194_00038 or mgly:NCTC10194_00064 or gha:NCTC10459_00931 or mgly:NCTC10194_00615 or mgly:NCTC10194_00211 or aaxa:NCTC10138_00417 or mgly:NCTC10194_00009 or mgly:NCTC10194_00013

2. dATP:pyruvate 2-O-phosphotransferase, EC 2.7.1.40
   dADP + Phosphoenolpyruvate + H+ ⇌ Pyruvate + dATP  (cytosol)
   Genes: mgly:NCTC10194_00125

3. GTP:pyruvate 2-O-phosphotransferase, EC 2.7.1.40
   GDP + Phosphoenolpyruvate + H+ ⇌ Pyruvate + GTP  (cytosol)
   Genes: mgly:NCTC10194_00125

4. dATP:pyruvate O2-phosphotransferase, EC 2.7.1.40
   dGDP + Phosphoenolpyruvate + H+ ⇌ Pyruvate + dGTP  (cytosol)
   Genes: mgly:NCTC10194_00125

5. Deoxyguanosine 5'-Triphosphate:Dna Deoxynucleotidyltransferase (Dna-Directed), EC 2.7.7.7
   PPi → dGTP  (cytosol)
   Genes: sti:Sthe_0940 or mgly:NCTC10194_00614 or mgly:NCTC10194_00038 or mgly:NCTC10194_00064 or gha:NCTC10459_00931 or mgly:NCTC10194_00615 or mgly:NCTC10194_00211 or aaxa:NCTC10138_00417 or mgly:NCTC10194_00009 or mgly:NCTC10194_00013

6. APS:ATP adenylyltransferase, EC 2.7.7.53
   APS + ATP → Sulfate + AppppA + H+  (cytosol)
   Genes: pfi:PFC_04760

7. P1,P4-Bis(5'-Adenosyl)-Tetraphosphate Adenylohydrolase, EC 3.6.1.17, 3.6.1.61
   H2O + AppppA ⇌ ATP + AMP + H+  (cytosol)
   Genes: mfm:MfeM64YM_0702

8. ADP:ATP adenylyltransferase, EC 2.7.7.53
   ATP + ADP → Phosphate + H+ + AppppA  (cytosol)
   Genes: pfi:PFC_04760

9. Deoxyguanosine:orthophosphate ribosyltransferase, EC 2.4.2.1, 2.4.2.4
   Guanine + deoxyribose-1-phosphate → Deoxyguanosine + Phosphate  (cytosol)
   Genes: mgly:NCTC10194_00144

10. ATP:deoxyguanosine 5'-phosphotransferase, EC 2.7.1.113
   ATP + Deoxyguanosine ⇌ ADP + H+ + dGMP  (cytosol)
   Genes: mcou:NCTC10179_00282

11. 2'-Deoxyguanosine 5'-monophosphate phosphohydrolase, EC 3.1.3.5
   dGMP + H2O → Phosphate + Deoxyguanosine  (cytosol)
   Genes: upr:UP3_c0081 or mboh:CO229_03250

12. Dgmp Phosphotransferase, EC 2.7.4.12, 2.7.4.8
   ATP + H+ + dGMP ⇌ ADP + dGDP  (cytosol)
   Genes: mgly:NCTC10194_00278

13. Deoxyinosine:orthophosphate ribosyltransferase, EC 2.4.2.1, 2.4.2.4
   HYXN + deoxyribose-1-phosphate → Deoxyinosine + Phosphate  (cytosol)
   Genes: mgly:NCTC10194_00144

14. Sulfate Adenylyltransferase, EC 2.7.7.4
   PPi + APS → ATP + Sulfate  (cytosol)
   Genes: cdq:BOQ54_18705 or rpe:RPE_1761 or nio:NITINOP_1277 or css:Cst_c01830

15. Adenylylsulfate Kinase, EC 2.7.1.25
   ATP + APS ⇌ 3-phosphoadenylylsulfate + ADP + H+  (cytosol)
   Genes: cdq:BOQ54_18705 or rpe:RPE_1761 or nio:NITINOP_1277 or css:Cst_c01830

16. 3.6.4.9-RXN, EC 3.6.1.15, 3.6.1.3, 3.6.1.5
   H2O + ATP → ADP + Phosphate + H+  (cytosol)
   Genes: saf:SULAZ_1426

17. AMP polynucleotidylexotransferase, EC 2.7.7.19, 2.7.7.48, 2.7.7.6
   PPi → ATP  (cytosol)
   Genes: mgly:NCTC10194_00673 or mgly:NCTC10194_00627 or mgly:NCTC10194_00672

18. Gtp:Rna Guanylyltransferase (Dna-Directed), EC 2.7.7.48, 2.7.7.6
   PPi → GTP  (cytosol)
   Genes: mgly:NCTC10194_00673 or mgly:NCTC10194_00627 or mgly:NCTC10194_00672

19. P1,P4-Bis(5'-nucleosyl)-tetraphosphate nucleotidohydrolase, EC 3.6.1.17
   XppppX + H2O → XMP + XTP + H+  (cytosol)
   Genes: mfm:MfeM64YM_0702

20. Xanthosine 5'-Phosphate Phosphohydrolase, EC 3.1.3.5
   H2O + XMP → Phosphate + Xanthosine  (cytosol)
   Genes: upr:UP3_c0081 or mboh:CO229_03250

21. IMP dehydrogenase, EC 1.1.1.205
   H2O + NAD + IMP ⇌ NADH + H+ + XMP  (cytosol)
   Genes: fsi:Flexsi_1808

22. Xanthosine-5'-phosphate:L-glutamine amido-ligase (AMP-forming), EC 6.3.5.2
   H2O + ATP + L-Glutamine + XMP → PPi + AMP + L-Glutamate + 3 H+ + GMP  (cytosol)

23. 5'-AMP nucleotidase, EC 3.1.3.5
   H2O + GMP ⇌ Phosphate + Guanosine  (cytosol)
   Genes: upr:UP3_c0081 or mboh:CO229_03250

24. Guanylate Kinase, EC 2.7.4.8
   ATP + H+ + GMP ⇌ ADP + GDP  (cytosol)
   Genes: mgly:NCTC10194_00278

25. Bis(5'-Nucleosyl)-Tetraphosphatase (Asymmetrical), EC 3.6.1.17
   GppppG + H2O → GMP + GTP + H+  (cytosol)
   Genes: mfm:MfeM64YM_0702

26. Diphosphate 5-Phospho-Alpha-D-Ribosyltransferase, EC 2.4.2.22, 2.4.2.7, 2.4.2.8
   PRPP + Guanine → PPi + H+ + GMP  (cytosol)
   Genes: mcas:AAW50_02180 or mcas:AAW50_03030 or syf:Synpcc7942_2454

27. 1-(5'-Phosphoribosyl)-5-Amino-4-Imidazolecarboxamide:Pyrophosphate Phosphoribosyltransferase, EC 2.4.2.7
   5-Amino-4-imidazolecarboxyamide + PRPP → AICAR + PPi + H+  (cytosol)
   Genes: mcas:AAW50_02180 or syf:Synpcc7942_2454

28. 10-Formyltetrahydrofolate:5'-phosphoribosyl-5-amino-4-, EC 2.1.2.3
   10-Formyltetrahydrofolate + AICAR ⇌ Tetrahydrofolate + FAICAR  (cytosol)

29. IMP 1,2-hydrolase (decyclizing), EC 2.1.2.3, 3.5.4.10
   FAICAR → H2O + IMP  (cytosol)

30. 5'-AMP nucleotidase, EC 3.1.3.5, 3.1.3.99
   IMP + H2O ⇌ Phosphate + Inosine  (cytosol)
   Genes: upr:UP3_c0081 or mboh:CO229_03250

31. 2',3'-Cyclic GMP 3'-nucleotidohydrolase, EC 3.1.4.16
   2',3'-Cyclic GMP + H2O ⇌ Gp + H+  (cytosol)
   Genes: upr:UP3_c0081

32. 3'-nucleotidase (GMP), EC 3.1.3.6
   H2O + Gp → Phosphate + Guanosine  (cytosol)
   Genes: upr:UP3_c0081

33. 2',3'-Cyclic AMP 3'-nucleotidohydrolase, EC 3.1.4.16
   2',3'-Cyclic AMP + H2O ⇌ 3'-AMP + H+  (cytosol)
   Genes: upr:UP3_c0081

34. 3'-Adenosine monophosphate phosphohydrolase, EC 3.1.3.6
   H2O + 3'-AMP → Phosphate + Adenosine  (cytosol)
   Genes: upr:UP3_c0081

35. Purine Nucleoside Phosphorylase, EC 2.4.2.1
   Adenosine + Phosphate ⇌ Adenine + Ribose 1-phosphate  (cytosol)
   Genes: mgly:NCTC10194_00144

36. Deoxyadenosine:orthophosphate ribosyltransferase, EC 2.4.2.1
   Adenine + deoxyribose-1-phosphate → Deoxyadenosine + Phosphate  (cytosol)
   Genes: mgly:NCTC10194_00144

37. ADENPRIBOSYLTRAN-RXN, EC 2.4.2.7, 2.4.2.8
   PRPP + Adenine → PPi + AMP + H+  (cytosol)
   Genes: mcas:AAW50_02180 or mcas:AAW50_03030 or syf:Synpcc7942_2454

38. Inosine:Phosphate Alpha-D-Ribosyltransferase, EC 2.4.2.1, 2.4.2.15
   HYXN + Ribose 1-phosphate → Inosine + Phosphate  (cytosol)
   Genes: mgly:NCTC10194_00144

39. Xanthosine:Orthophosphate Ribosyltransferase, EC 2.4.2.-, 2.4.2.1
   XAN + Ribose 1-phosphate → Xanthosine + Phosphate  (cytosol)
   Genes: mgly:NCTC10194_00144

40. Purine Nucleoside Phosphorylase, EC 2.4.2.1, 2.4.2.15
   Guanine + Ribose 1-phosphate → Guanosine + Phosphate  (cytosol)
   Genes: mgly:NCTC10194_00144

41. 5'-Nucleotidase, EC 3.1.3.5
   H2O + AMP → Phosphate + Adenosine  (cytosol)
   Genes: upr:UP3_c0081 or mboh:CO229_03250

42. 2'-Deoxyadenosine 5'-monophosphate phosphohydrolase, EC 3.1.3.5
   dAMP + H2O → Phosphate + Deoxyadenosine  (cytosol)
   Genes: upr:UP3_c0081 or mboh:CO229_03250

43. Hypoxanthine Phosphoribosyltransferase, EC 2.4.2.8
   PRPP + HYXN → PPi + H+ + IMP  (cytosol)
   Genes: mcas:AAW50_03030

44. Xmp:Pyrophosphate Phosphoribosyltransferase, EC 2.4.2.22, 2.4.2.8
   PRPP + XAN → PPi + H+ + XMP  (cytosol)
   Genes: mcas:AAW50_03030

45. Atp:Damp Phosphotransferase, EC 2.7.4.11, 2.7.4.3
   ATP + H+ + dAMP ⇌ ADP + dADP  (cytosol)
   Genes: mgly:NCTC10194_00633

46. Adenylokinase, EC 2.7.4.3
   ATP + AMP + H+ ⇌ 2 ADP  (cytosol)
   Genes: mgly:NCTC10194_00633

47. Adenylate Cyclase, Nucleus, EC 4.6.1.1
   ATP → cAMP + PPi + H+  (cytosol)
   Genes: aba:Acid345_2395

48. Guanylate Cyclase, Nucleus, EC 4.6.1.1, 4.6.1.2
   GTP → cGMP + PPi + H+  (cytosol)
   Genes: aba:Acid345_2395